Aminosugar metabolism in Escherichia coli DEC12D
Subsystem of AGORA2 Escherichia coli DEC12D, a genome-scale metabolic model of Escherichia coli DEC12D, version 2.01. It holds 16 reactions and 28 genes.

- N-acetylneuraminate -> N-acetyl-D-mannosamine + Pyruvate in the cytosol. N-Acetylneuraminate lyase (EC 4.1.3.3), encoded by (BC90_RS06785 or WP_000224705.1) or (WP_000224705.1 or BC90_RS06785). Rhea 23299; KEGG R01811; MetaNetX MNXR95296.
- N-acetyl-D-mannosamine + ATP -> N-acetyl-D-mannosamine 6-phosphate(2-) + ADP + proton in the cytosol. N-Acetyl-D-Mannosamine Kinase (EC 2.7.1.60), encoded by BC90_RS06800 or WP_000209026.1. Rhea 25256; KEGG R02705; MetaNetX MNXR95805.
- N-acetyl-D-mannosamine 6-phosphate(2-) <-> N-acetyl-D-glucosamine 6-phosphate(2-) in the cytosol. N-acetylmannosamine 6-phosphate epimerase (EC 5.1.3.9), encoded by BC90_RS06795. MetaNetX MNXR81674.
- N-acetyl-D-glucosamine 6-phosphate(2-) <-> N-Acetyl-D-glucosamine 1-phosphate in the cytosol. Phosphoacetylglucosamine Mutase (EC 5.4.2.3), encoded by WP_000090613.1 or WP_000816471.1 or BC90_RS00135. MetaNetX MNXR95250.
- N-Acetyl-D-glucosamine 1-phosphate + proton + UTP -> Diphosphate + UDP-N-acetyl-alpha-D-glucosamine(2-) in the cytosol. UDP-N-Acetylglucosamine Diphosphorylase (EC 2.7.7.23), encoded by 868194.3.4578_5_4.peg. MetaNetX MNXR105033.
- UDP-N-acetyl-alpha-D-glucosamine(2-) <-> UDP-N-acetyl-D-mannosamine in the cytosol. UDP-N-acetylglucosamine 2-epimerase (EC 5.1.3.14), encoded by WP_000866672.1 or BC90_RS04715. MetaNetX MNXR55976.
- Water + 2 Nicotinamide adenine dinucleotide + UDP-N-acetyl-D-mannosamine -> 3 proton + 2 Nicotinamide adenine dinucleotide - reduced + UDP-N-acetyl-D-mannosaminouronate in the cytosol. UDP-N-acetyl-D-mannosamine oxidoreductase (EC 1.1.1.336), encoded by BC90_RS04720 or WP_000006625.1. MetaNetX MNXR55975.
- Water + UDP-N-acetyl-alpha-D-glucosamine(2-) <-> N-acetyl-D-mannosamine + proton + UDP in the cytosol. UDP-N-acetyl-D-glucosamine 2-epimerase (Hydrolysis) (EC 3.2.1.183, 5.1.3.14, 5.1.3.7), encoded by BC90_RS04715 or WP_000866672.1. KEGG R00414; MetaNetX MNXR105025.
- UDP-N-acetyl-alpha-D-glucosamine(2-) <-> UDP-N-acetyl-D-galactosamine(2-) in the cytosol. UDP-N-Acetylglucosamine 4-Epimerase (EC 5.1.3.7), encoded by BC90_RS20960 or (BC90_RS20960 or WP_001265443.1). MetaNetX MNXR55978.
- (R)-3-Hydroxytetradecanoyl-[acyl-carrier protein] + UDP-N-acetyl-alpha-D-glucosamine(2-) <-> acyl carrier protein + UDP-3-O-(3-hydroxytetradecanoyl)-N-acetylglucosamine in the cytosol. UDP-N-acetylglucosamine acyltransferase (EC 2.3.1.129), encoded by BC90_RS24030 or WP_000565966.1. MetaNetX MNXR38095.
- Phosphoenolpyruvate + UDP-N-acetyl-alpha-D-glucosamine(2-) <-> hydrogenphosphate + UDP-N-acetyl-3-O-(1-carboxyvinyl)-D-glucosamine in the cytosol. UDP-N-acetylglucosamine 1-carboxyvinyltransferase (EC 2.5.1.7), encoded by WP_000357259.1 or BC90_RS06940. MetaNetX MNXR55980.
- N-acetyl-D-glucosamine 6-phosphate(2-) + Water -> Acetate + D-Glucosamine 6-phosphate in the cytosol. N-Acetylglucosamine-6-Phosphate Deacetylase (EC 3.5.1.25), encoded by WP_000271153.1 or WP_001298738.1 or BC90_RS21335. Rhea 22939; KEGG R02059; MetaNetX MNXR95528.
- D-Glucosamine 6-phosphate + Water -> D-Fructose 6-phosphate + Ammonium in the cytosol. Glucosamine-6-Phosphate Deaminase (EC 3.5.99.6), encoded by BC90_RS21330 or WP_000766900.1 or WP_001237072.1. Rhea 12175; KEGG R00765; MetaNetX MNXR99905.
- D-Fructose 6-phosphate + L-glutamine -> D-Glucosamine 6-phosphate + L-glutamate in the cytosol. Glutamine-Fructose-6-Phosphate Transaminase (EC 2.6.1.16), encoded by 868194.3.4579.peg. MetaNetX MNXR100107.
- UDP-glucosamine <-> UDP-galactosamine in the cytosol. UDPglucosamine 4-epimerase, encoded by BC90_RS20960 or WP_001265443.1.
- ATP + D-Glucosamine -> ADP + D-Glucosamine 6-phosphate + proton in the cytosol. Hexokinase (D-Glucosamine:ATP) (EC 2.7.1.1, 2.7.1.8), encoded by WP_001208141.1 or BC90_RS12245. Rhea 10951; KEGG R01961; MetaNetX MNXR100613.

Genes: WP_000090613.1, WP_000816471.1, BC90_RS00135, BC90_RS06785, WP_000224705.1, WP_000271153.1, WP_001298738.1, BC90_RS21335, BC90_RS06795, BC90_RS06800, WP_000209026.1, BC90_RS20960, WP_001265443.1, BC90_RS21330, WP_000766900.1, WP_001237072.1, 868194.3.4579.peg, WP_001208141.1, BC90_RS12245, BC90_RS04720, WP_000006625.1, WP_000866672.1, BC90_RS04715, BC90_RS24030, WP_000565966.1, WP_000357259.1, BC90_RS06940, 868194.3.4578_5_4.peg